Path2Models BMID000000142479: Reactions with no subsystem (part 4 of 6)
Organism: Escherichia coli NA114
920 reactions and 757 genes.

reaction | equation | compartment | EC | gene rule | PMID
MNXR7342_i: Formyl-L-methionyl peptide amidohydrolase | H2O + formyl-L-methionyl peptide <-> H(+) + formate + methionyl peptide | intracellular | 3.5.1.88 | MetaCyc_GI9U_3437_MONOMER | -
MNXR57577_i | 3 H(+) + 5'-deoxyadenosine + formate + L-methionine zwitterion + 4-amino-2-methyl-5-phosphonatomethylpyrimidine(2-) + carbon monoxide <-> S-adenosyl-L-methionine + 5-amino-1-(5-phosphonato-D-ribosyl)imidazol-3-ium | intracellular | 4.1.99.17 | MetaCyc_GI9U_3505_MONOMER | -
MNXR9218_i | 2 H(+) + S-adenosyl-L-homocysteine + cobalt-precorrin-6A <-> S-adenosyl-L-methionine + cobalt-precorrin-5B | intracellular | 2.1.1.195 | - | -
MNXR9226_i | H2O + cobalt-precorrin-5A <-> H(+) + cobalt-precorrin-5B + acetaldehyde | intracellular | 3.7.1.12 | - | -
MNXR1047_i | 2 H2O + acetaldehyde <-> hydrogen peroxide + ethanol | intracellular | 1.11.1.6 | MetaCyc_GI9U_1807_MONOMER or MetaCyc_GI9U_4185_MONOMER | -
MNXR23435_i | ethanol + phosphate <-> ethyl phosphate(2-) + H2O | intracellular | 3.1.3.1 | - | -
MNXR37817_i | S-adenosyl-L-homocysteine + cobalt-precorrin-5A <-> S-adenosyl-L-methionine + cobalt-precorrin-4 | intracellular | 2.1.1.133 | - | -
MNXR37816_i | H(+) + S-adenosyl-L-methionine + cobalt-precorrin-3 <-> S-adenosyl-L-homocysteine + cobalt-precorrin-4 | intracellular | 2.1.1.131 | - | -
MNXR37815_i | H(+) + S-adenosyl-L-homocysteine + cobalt-precorrin-3 <-> S-adenosyl-L-methionine + cobalt-precorrin-2 | intracellular | 2.1.1.151 | - | -
MNXR59168_i: S-adenosyl-L-methionine:tRNA 5-methylaminomethyl-2-thiouridine methyltransferase | H(+) + S-adenosyl-L-homocysteine + tRNA containing 5-methylaminomethyl-2-thiouridylate <-> S-adenosyl-L-methionine + a tRNA containing 5-aminomethyl-2-thiouridine | intracellular | 2.1.1.61 | MetaCyc_GI9U_2459_MONOMER or MetaCyc_GI9U_1213_MONOMER | -
MNXR62408_i | H(+) + 2-O-methylguanosine2251 in 23S rRNA + S-adenosyl-L-homocysteine <-> guanosine2251 in 23S rRNA + S-adenosyl-L-methionine | intracellular | 2.1.1.185 | MetaCyc_GI9U_4507_MONOMER | -
MNXR63962_i | H(+) + alpha-D-ribose 1-methylphosphonate 5-phosphate + S-adenosyl-L-methionine <-> alpha-D-ribose 1,2-cyclic phosphate 5-phosphate + 5'-deoxyadenosine + L-methionine zwitterion + methane | intracellular | - | MetaCyc_GI9U_4390_MONOMER or MetaCyc_GI9U_4391_MONOMER or MetaCyc_GI9U_4392_MONOMER | -
MNXR63960_i | H(+) + alpha-D-ribose 1,5-bisphosphate <-> alpha-D-ribose 1,2-cyclic phosphate 5-phosphate + H2O | intracellular | - | - | -
MNXR49040_i | H(+) + biotin + 2 5'-deoxyadenosine + 2 L-methionine zwitterion + an unsulfurated sulfur acceptor <-> dethiobiotin(1-) + 2 S-adenosyl-L-methionine + S-sulfanyl-[acceptor] | intracellular | 2.8.1.6 | MetaCyc_GI9U_727_MONOMER or MetaCyc_GI9U_725_MONOMER | -
MNXR49618_i | an L-cysteine desulfurase + S-sulfanyl-[acceptor] <-> an [L-cysteine desulfurase]-S-sulfanyl-L-cysteine + a sulfur acceptor | intracellular | - | MetaCyc_GI9U_1757_MONOMER or MetaCyc_GI9U_2661_MONOMER | -
MNXR24160_i | L-cysteine zwitterion + an L-cysteine desulfurase <-> L-alanine zwitterion + an [L-cysteine desulfurase]-S-sulfanyl-L-cysteine | intracellular | 2.8.1.7 | MetaCyc_GI9U_1757_MONOMER or MetaCyc_GI9U_2661_MONOMER | -
MNXR22265_i | AMP + an L-cysteine desulfurase + a thiocarboxy-adenylated-[ThiS-Protein] <-> an [L-cysteine desulfurase]-S-sulfanyl-L-cysteine + a carboxy-adenylated-[ThiS sulfur-carrier protein] | intracellular | - | - | -
MNXR24017_i | diphosphate(3-) + a carboxy-adenylated-[ThiS sulfur-carrier protein] <-> a ThiS sulfur-carrier protein + ATP | intracellular | 2.7.7.73 | - | -
MNXR24802_i | 2-iminoacetate + 1-deoxy-D-xylulose 5-phosphate(2-) + a thiocarboxy-adenylated-[ThiS-Protein] <-> a ThiS sulfur-carrier protein + 2 H2O + (R,Z)- 2-(2-carboxy-4-methylthiazol-5(2H)-ylidene)ethyl phosphate | intracellular | 2.8.1.10 | - | -
MNXR62641_i | 2 H(+) + 2-Methyl-4-amino-5-hydroxymethylpyrimidine diphosphate + (R,Z)- 2-(2-carboxy-4-methylthiazol-5(2H)-ylidene)ethyl phosphate <-> diphosphate(3-) + CO(2) + thiamine(1+) monophosphate(2-) | intracellular | 2.5.1.3 | MetaCyc_GI9U_3506_MONOMER | -
MNXR62231_i | 2-Hydroxymuconate semialdehyde + CO(2) <-> H(+) + H(+) + 2-hydroxy-5-carboxymuconate-6-semialdehyde | intracellular | - | - | -
MNXR62640_i | 2 H(+) + 2-Methyl-4-amino-5-hydroxymethylpyrimidine diphosphate + 2-(2-carboxy-4-methylthiazol-5-yl)ethyl phosphate <-> diphosphate(3-) + CO(2) + thiamine(1+) monophosphate(2-) | intracellular | 2.5.1.3 | MetaCyc_GI9U_3506_MONOMER | -
MNXR55224_i | H(+) + 1,4-dihydroxy-2-naphthoate + all-trans-Octaprenyl diphosphate <-> diphosphate(3-) + CO(2) + 2-demethylmenaquinol-8 | intracellular | 2.5.1.74 | MetaCyc_GI9U_4171_MONOMER | -
MNXR710_i | H(+) + S-adenosyl-L-homocysteine + menaquinol-8 <-> S-adenosyl-L-methionine + 2-demethylmenaquinol-8 | intracellular | 2.1.1.163 | MetaCyc_GI9U_662_MONOMER or MetaCyc_GI9U_4246_MONOMER | -
MNXR23690_i | H(+) + menaquinone-7 + S-adenosyl-L-homocysteine <-> demethylmenaquinone-7 + S-adenosyl-L-methionine | intracellular | 2.1.1.163 | MetaCyc_GI9U_4246_MONOMER | -
MNXR23710_i | H(+) + S-adenosyl-L-homocysteine + menaquinol-6 <-> S-adenosyl-L-methionine + demethylmenaquinol-6 | intracellular | 2.1.1.163 | MetaCyc_GI9U_662_MONOMER or MetaCyc_GI9U_4246_MONOMER | -
MNXR5286_i | H(+) + 2 S-adenosyl-L-homocysteine + precorrin-2(7-) <-> 2 S-adenosyl-L-methionine + uroporphyrinogen III(8-) | intracellular | 2.1.1.107 | MetaCyc_GI9U_4039_MONOMER | -
MNXR57540_i | H(+) + S-adenosyl-L-homocysteine + N1-methylguanine37 in tRNA <-> guanine37 in tRNA + S-adenosyl-L-methionine | intracellular | 2.1.1.228 | MetaCyc_GI9U_2731_MONOMER | -
MNXR24845_i | S-adenosyl-L-homocysteine + N7-methylguanine46 in tRNA <-> guanine46 in tRNA + S-adenosyl-L-methionine | intracellular | 2.1.1.33 | MetaCyc_GI9U_3078_MONOMER | -
MNXR57386_i | H(+) + N2-methylguanine966 in 16S rRNA + S-adenosyl-L-homocysteine <-> guanine966 in 16S rRNA + S-adenosyl-L-methionine | intracellular | 2.1.1.171 | MetaCyc_GI9U_4727_MONOMER | -
MNXR19359_i: R02961 | H(+) + DNA-6-Methyl-Amino-Purines + S-adenosyl-L-homocysteine <-> DNA-Adenines + S-adenosyl-L-methionine | intracellular | 2.1.1.72 | MetaCyc_GI9U_2465_MONOMER or MetaCyc_GI9U_996_MONOMER or MetaCyc_GI9U_3569_MONOMER or MetaCyc_GI9U_4704_MONOMER | -
MNXR19361_i | H(+) + S-adenosyl-L-homocysteine + a protein L-β-isoaspartate α-methyl ester <-> S-adenosyl-L-methionine + a [protein]-L-β-isoaspartate | intracellular | 2.1.1.77 | MetaCyc_GI9U_2840_MONOMER | -
MNXR63219_i | H(+) + a 2(R)-hydroperoxy fatty acid <-> CO(2) + H2O + fatty aldehyde | intracellular | - | - | -
MNXR11510_i | 2 H(+) + urea-1-carboxylate + ADP + phosphate <-> urea + CO(2) + H2O + ATP | intracellular | 6.3.4.6 | - | -
MNXR20389_i | glycine + a [glycine-cleavage complex H protein] N6-lipoyl-L-lysine <-> a [glycine-cleavage complex H protein] N6-aminomethyldihydrolipoyl-L-lysine + CO(2) | intracellular | 1.4.4.2 | MetaCyc_GI9U_3009_MONOMER | -
MNXR24112_i | H(+) + pyruvate + a [pyruvate dehydrogenase E2 protein] N6-lipoyl-L-lysine <-> CO(2) + a [pyruvate dehydrogenase E2 protein] N6-S-acetyldihydrolipoyl-L-lysine | intracellular | 1.2.4.1 | MetaCyc_GI9U_831_MONOMER or MetaCyc_GI9U_106_MONOMER | -
MNXR62612_i | Thiamine diphosphate + a [pyruvate dehydrogenase E2 protein] N6-S-acetyldihydrolipoyl-L-lysine <-> a [pyruvate dehydrogenase E2 protein] N6-lipoyl-L-lysine + 2-Hydroxyethyl-ThPP | intracellular | - | MetaCyc_GI9U_831_MONOMER or MetaCyc_GI9U_106_MONOMER | -
MNXR56370_i: 2-Acetolactate pyruvate-lyase (carboxylating) | pyruvate + 2-Hydroxyethyl-ThPP <-> H(+) + 2-acetyllactate + Thiamine diphosphate | intracellular | 2.2.1.6 | ECNA114_0071 or ECNA114_0072 or ECNA114_3825 or ECNA114_3826 or ECNA114_3908 or ECNA114_3909 | -
MNXR16307_i: 4-(phosphonooxy)threonine:NAD oxidoreductase | NADH(2-) + 3-ammonio-2-oxopropyl phosphate(1-) + CO(2) <-> 4-(phosphonooxy)-L-threonine + NAD(+) | intracellular | 1.1.1.262 | MetaCyc_GI9U_42_MONOMER or MetaCyc_GI9U_631_MONOMER or MetaCyc_GI9U_4610_MONOMER | -
MNXR21503_i | H(+) + NADH(2-) + 3-dehydrocholate <-> isocholate + NAD(+) | intracellular | - | MetaCyc_GI9U_3125_MONOMER | -
RXN-13909 | q-10-formyldihydrofolate: C20H19N7O7 + NADH(2-) + H(+) <-> 10-formyltetrahydrofolate(2-) + NAD(+) | intracellular | - | MetaCyc_GI9U_517_MONOMER | -
MNXR62026_i | (6S)-5,6,7,8-tetrahydrofolate + N-formylmethionyl-tRNA(fMet) <-> 10-formyltetrahydrofolate(2-) + L-methionyl-tRNA(fMet) | intracellular | 2.1.2.9 | MetaCyc_GI9U_3438_MONOMER | -
RXN0-7024 | (-)-ureidoglycolate + NAD(+) <-> oxalurate + NADH(2-) + H(+) | intracellular | - | - | -
MNXR22348_i | NADH(2-) + H2O <-> (6S)-6beta-hydroxy-1,4,5,6-tetrahydronicotinamide adenine dinucleotide | intracellular | - | - | -
MNXR22349_i | NADH(2-) + H2O <-> (6R)-6beta-hydroxy-1,4,5,6-tetrahydronicotinamide adenine dinucleotide | intracellular | - | - | -
MNXR26379_i | 2 H(+) + NADH(2-) + urate <-> 9H-xanthine + H2O + NAD(+) | intracellular | 1.17.1.4 | MetaCyc_GI9U_2971_MONOMER or MetaCyc_GI9U_2972_MONOMER or MetaCyc_GI9U_2973_MONOMER | -
MNXR1516_i: R04049 | H(+) + NADH(2-) + 3-dehydro-2-deoxy-D-gluconate <-> 2-deoxy-D-gluconate + NAD(+) | intracellular | 1.1.1.125 | MetaCyc_GI9U_2965_MONOMER | -
MNXR645_i: (S)-Propane-1,2-diol:NAD+ oxidoreductase | H(+) + NADH(2-) + (S)-lactaldehyde <-> (S)-propane-1,2-diol + NAD(+) | intracellular | 1.1.1.77 | MetaCyc_GI9U_2897_MONOMER | -
MNXR21907_i | H(+) + NADH(2-) + keto-D-fructose <-> D-glucitol + NAD(+) | intracellular | 1.1.1.14 | MetaCyc_GI9U_3165_MONOMER or MetaCyc_GI9U_4714_MONOMER | -
MNXR30684_i: (R)-Propane-1,2-diol:NAD+ oxidoreductase | H(+) + NADH(2-) + (R)-lactaldehyde <-> NAD(+) + (R)-propane-1,2-diol | intracellular | 1.1.1.21, 1.1.1.77 | MetaCyc_GI9U_2897_MONOMER | -
MNXR10015_i: L-iditol:NAD+ 2-oxidoreductase | H(+) + NADH(2-) + L-sorbopyranose <-> L-iditol + NAD(+) | intracellular | 1.1.1.14 | MetaCyc_GI9U_3165_MONOMER or MetaCyc_GI9U_4714_MONOMER | -
MNXR37188_i | H(+) + NADH(2-) + keto-D-fructuronate <-> D-mannonate + NAD(+) | intracellular | 1.1.1.57 | MetaCyc_GI9U_1648_MONOMER or MetaCyc_GI9U_2308_MONOMER or MetaCyc_GI9U_3164_MONOMER or MetaCyc_GI9U_4683_MONOMER | -
MNXR49599_i | H(+) + NADH(2-) + an oxidized flavin <-> reduced flavin + NAD(+) | intracellular | 1.5.1.36 | MetaCyc_GI9U_1099_MONOMER | -
MNXR22908_i | H(+) + NADH(2-) + 2-methylbutanal <-> 2-methylbutan-1-ol + NAD(+) | intracellular | 1.1.1.1 | MetaCyc_GI9U_663_MONOMER or MetaCyc_GI9U_629_MONOMER or MetaCyc_GI9U_3738_MONOMER or MetaCyc_GI9U_3829_MONOMER or MetaCyc_GI9U_4078_MONOMER or MetaCyc_GI9U_4602_MONOMER | -
MNXR22689_i | H(+) + NADH(2-) + 3-indoleglycolaldehyde <-> NAD(+) + indole-3-glycol | intracellular | 1.1.1.1 | MetaCyc_GI9U_663_MONOMER or MetaCyc_GI9U_629_MONOMER or MetaCyc_GI9U_3738_MONOMER or MetaCyc_GI9U_3829_MONOMER or MetaCyc_GI9U_4078_MONOMER or MetaCyc_GI9U_4602_MONOMER | -
MNXR16261_i: 3-Methylbutanol:NAD(P) oxidoreductase | H(+) + NADH(2-) + 3-methylbutanal <-> isoamylol + NAD(+) | intracellular | 1.1.1.1, 1.1.1.265 | MetaCyc_GI9U_663_MONOMER or MetaCyc_GI9U_629_MONOMER or MetaCyc_GI9U_3738_MONOMER or MetaCyc_GI9U_3829_MONOMER or MetaCyc_GI9U_4078_MONOMER or MetaCyc_GI9U_4602_MONOMER | -
MNXR21032_i | H(+) + NADH(2-) + (5-hydroxyindol-3-yl)acetaldehyde <-> NAD(+) + 5-hydroxytryptophol | intracellular | 1.1.1.1 | MetaCyc_GI9U_663_MONOMER or MetaCyc_GI9U_629_MONOMER or MetaCyc_GI9U_3738_MONOMER or MetaCyc_GI9U_3829_MONOMER or MetaCyc_GI9U_4078_MONOMER or MetaCyc_GI9U_4602_MONOMER | -
MNXR21100_i | H(+) + NADH(2-) + 3-methoxy-4-hydroxyphenylglycolaldehyde <-> 3-methoxy-4-hydroxyphenylglycol + NAD(+) | intracellular | 1.1.1.1 | MetaCyc_GI9U_663_MONOMER or MetaCyc_GI9U_629_MONOMER or MetaCyc_GI9U_3738_MONOMER or MetaCyc_GI9U_3829_MONOMER or MetaCyc_GI9U_4078_MONOMER or MetaCyc_GI9U_4602_MONOMER | -
MNXR8926_i: Secondary_alcohol:NAD+ oxidoreductase | H(+) + NADH(2-) + ketone <-> a secondary alcohol + NAD(+) | intracellular | 1.1.1.1, 1.1.1.- | MetaCyc_GI9U_663_MONOMER or MetaCyc_GI9U_629_MONOMER or MetaCyc_GI9U_3738_MONOMER or MetaCyc_GI9U_3829_MONOMER or MetaCyc_GI9U_4078_MONOMER or MetaCyc_GI9U_4602_MONOMER | -
MNXR24159_i | NADH(2-) + Ox-Hybrid-Cluster-Proteins <-> Red-Hybrid-Cluster-Proteins + NAD(+) | intracellular | 1.-.-.- | MetaCyc_GI9U_832_MONOMER | -
MNXR62394_i | H2O + pyruvate + L-glutamine residue <-> CO(2) + an ubiquinol + acetate | intracellular | 1.2.5.1 | MetaCyc_GI9U_831_MONOMER | -
MNXR63940_i | nitrite + H2O + L-glutamine residue <-> an ubiquinol + nitrate | intracellular | 1.7.99.4 | MetaCyc_GI9U_2339_MONOMER or MetaCyc_GI9U_2343_MONOMER or MetaCyc_GI9U_1414_MONOMER or MetaCyc_GI9U_1415_MONOMER or MetaCyc_GI9U_1416_MONOMER or MetaCyc_GI9U_1417_MONOMER or MetaCyc_GI9U_2342_MONOMER or MetaCyc_GI9U_3726_MONOMER or MetaCyc_GI9U_3727_MONOMER or MetaCyc_GI9U_3728_MONOMER or MetaCyc_GI9U_3729_MONOMER | -
MNXR63900_i | L-glutamine residue + sn-glycerol 3-phosphate(2-) <-> an ubiquinol + glycerone phosphate | intracellular | 1.1.5.3 | MetaCyc_GI9U_2377_MONOMER or MetaCyc_GI9U_2378_MONOMER or MetaCyc_GI9U_2379_MONOMER or MetaCyc_GI9U_3618_MONOMER | -
MNXR63948_i | (S)-dihydroorotate + L-glutamine residue <-> an ubiquinol + orotate | intracellular | 1.3.5.2, 1.3.99.11 | - | -
MNXR61961_i | beta-D-glucose + L-glutamine residue <-> an ubiquinol + D-glucono-1,5-lactone | intracellular | 1.1.5.2 | MetaCyc_GI9U_116_MONOMER | -
MNXR63906_i | 4 H(+) + 2 H2O + 2 L-glutamine residue <-> 4 H(+) + 2 an ubiquinol + dioxygen | intracellular | 1.10.3.- | MetaCyc_GI9U_1079_MONOMER or MetaCyc_GI9U_1080_MONOMER | -
MNXR62587_i | 5 H(+) + 2 H2O + 2 L-glutamine residue <-> 5 H(+) + 2 an ubiquinol + dioxygen | intracellular | 1.10.3.10, 1.10.3.11 | MetaCyc_GI9U_1079_MONOMER or MetaCyc_GI9U_1080_MONOMER | -
MNXR61914_i | 2 H2O + 4 ferricytochrome c <-> 4 a reduced c-type cytochrome + dioxygen | intracellular | 1.9.3.1 | MetaCyc_GI9U_2538_MONOMER | -
MNXR61999_i | (S)-lactate + 2 ferricytochrome c <-> 2 a reduced c-type cytochrome + pyruvate | intracellular | 1.1.2.3 | MetaCyc_GI9U_3845_MONOMER | -
MNXR61915_i | 2 H2O + 2 ferricytochrome c <-> 2 a reduced c-type cytochrome + hydrogen peroxide | intracellular | 1.11.1.5 | MetaCyc_GI9U_3751_MONOMER | -
MNXR61920_i | 2 H(+) + 2 a reduced c-type cytochrome + pyruvate <-> 2 ferricytochrome c + (R)-lactate | intracellular | 1.1.2.4 | MetaCyc_GI9U_4329_MONOMER | -
MNXR61446_i | 2 H(+) + 2 a reduced cytochrome c-553 + pyruvate <-> 2 an oxidized cytochrome c-553 + (R)-lactate | intracellular | 1.1.2.5 | MetaCyc_GI9U_2266_MONOMER | -
MNXR49244_i | pyruvate + an electron-transfer-related quinol <-> an electron-transfer-related quinone + (R)-lactate | intracellular | 1.1.5.- | - | -
MNXR49865_i | glycerone phosphate + an electron-transfer-related quinol <-> an electron-transfer-related quinone + sn-glycerol 3-phosphate(2-) | intracellular | 1.1.5.3 | MetaCyc_GI9U_2377_MONOMER or MetaCyc_GI9U_2378_MONOMER or MetaCyc_GI9U_2379_MONOMER or MetaCyc_GI9U_3618_MONOMER | -
RXN-13805 | hexadecanedioyl-CoA: C37H60N7O19P3S + sn-glycerol 3-phosphate(2-) <-> CoA + 1-C16:0-DCA-2-LPA: C19H35O9P | intracellular | - | MetaCyc_GI9U_1169_MONOMER or MetaCyc_GI9U_4304_MONOMER | -
RXN-14073 | glycerophosphoglycerol + H2O <-> alditol + sn-glycerol 3-phosphate(2-) + H(+) | intracellular | - | - | -
MNXR55516_i | Ubiquinone-8 + sn-glycerol 3-phosphate(2-) <-> ubiquinol-8 + glycerone phosphate | intracellular | 1.1.5.3, 1.1.99.5 | MetaCyc_GI9U_2377_MONOMER or MetaCyc_GI9U_2378_MONOMER or MetaCyc_GI9U_2379_MONOMER or MetaCyc_GI9U_3618_MONOMER | -
MNXR21689_i | fluoroacetaldehyde + glycerone phosphate <-> 5-fluoro-5-deoxy-d-ribulose-1-phosphate | intracellular | - | - | -
MNXR21688_i | 5-fluoro-5-deoxy-D-ribose-1-phosphate <-> 5-fluoro-5-deoxy-d-ribulose-1-phosphate | intracellular | 5.3.1.- | - | -
MNXR1539_i: Phosphoenolpyruvate:glycerone phosphotransferase | pyruvate + glycerone phosphate <-> glycerone + phosphoenolpyruvate | intracellular | 2.7.1.121 | MetaCyc_GI9U_1365_MONOMER or MetaCyc_GI9U_1366_MONOMER or MetaCyc_GI9U_1367_MONOMER | -
MNXR61613_i | pyruvate + 3'-phospho-L-histidine <-> a [protein]-L-histidine + phosphoenolpyruvate | intracellular | 2.7.3.9 | MetaCyc_GI9U_2511_MONOMER or MetaCyc_GI9U_2545_MONOMER or MetaCyc_GI9U_4190_MONOMER | -
MNXR62005_i | 3'-phospho-L-histidine + alpha-lactose <-> lactose 6-phosphate + a [protein]-L-histidine | intracellular | 2.7.1.69 | MetaCyc_GI9U_4631_MONOMER or MetaCyc_GI9U_121_MONOMER or MetaCyc_GI9U_623_MONOMER or MetaCyc_GI9U_1180_MONOMER or MetaCyc_GI9U_1696_MONOMER or MetaCyc_GI9U_1812_MONOMER or MetaCyc_GI9U_1813_MONOMER or MetaCyc_GI9U_1892_MONOMER or MetaCyc_GI9U_1893_MONOMER or MetaCyc_GI9U_1894_MONOMER or MetaCyc_GI9U_2224_MONOMER or MetaCyc_GI9U_2225_MONOMER or MetaCyc_GI9U_2226_MONOMER or MetaCyc_GI9U_2227_MONOMER or MetaCyc_GI9U_2300_MONOMER or MetaCyc_GI9U_2302_MONOMER or MetaCyc_GI9U_2514_MONOMER or MetaCyc_GI9U_2515_MONOMER or MetaCyc_GI9U_2546_MONOMER or MetaCyc_GI9U_2556_MONOMER or MetaCyc_GI9U_2793_MONOMER or MetaCyc_GI9U_2794_MONOMER or MetaCyc_GI9U_2795_MONOMER or MetaCyc_GI9U_2870_MONOMER or MetaCyc_GI9U_2937_MONOMER or MetaCyc_GI9U_3043_MONOMER or MetaCyc_GI9U_3044_MONOMER or MetaCyc_GI9U_3283_MONOMER or MetaCyc_GI9U_3284_MONOMER or MetaCyc_GI9U_3285_MONOMER or MetaCyc_GI9U_3286_MONOMER or MetaCyc_GI9U_3290_MONOMER or MetaCyc_GI9U_3291_MONOMER or MetaCyc_GI9U_3292_MONOMER or MetaCyc_GI9U_3677_MONOMER or MetaCyc_GI9U_3678_MONOMER or MetaCyc_GI9U_3679_MONOMER or MetaCyc_GI9U_3835_MONOMER or MetaCyc_GI9U_3891_MONOMER or MetaCyc_GI9U_3892_MONOMER or MetaCyc_GI9U_3893_MONOMER or MetaCyc_GI9U_3960_MONOMER or MetaCyc_GI9U_4191_MONOMER or MetaCyc_GI9U_4192_MONOMER or MetaCyc_GI9U_4195_MONOMER or MetaCyc_GI9U_4225_MONOMER or MetaCyc_GI9U_4278_MONOMER or MetaCyc_GI9U_4279_MONOMER or MetaCyc_GI9U_4280_MONOMER or MetaCyc_GI9U_4281_MONOMER or MetaCyc_GI9U_4522_MONOMER or MetaCyc_GI9U_4577_MONOMER | -
MNXR61950_i | H2O + a [protein]-L-histidine + D-fructofuranose 1-phosphate(2-) <-> keto-D-fructose + 3'-phospho-L-histidine | intracellular | 2.7.1.69 | MetaCyc_GI9U_121_MONOMER or MetaCyc_GI9U_623_MONOMER or MetaCyc_GI9U_1180_MONOMER or MetaCyc_GI9U_1696_MONOMER or MetaCyc_GI9U_1812_MONOMER or MetaCyc_GI9U_1813_MONOMER or MetaCyc_GI9U_1892_MONOMER or MetaCyc_GI9U_1893_MONOMER or MetaCyc_GI9U_1894_MONOMER or MetaCyc_GI9U_2224_MONOMER or MetaCyc_GI9U_2225_MONOMER or MetaCyc_GI9U_2226_MONOMER or MetaCyc_GI9U_2227_MONOMER or MetaCyc_GI9U_2300_MONOMER or MetaCyc_GI9U_2302_MONOMER or MetaCyc_GI9U_2514_MONOMER or MetaCyc_GI9U_2515_MONOMER or MetaCyc_GI9U_2546_MONOMER or MetaCyc_GI9U_2556_MONOMER or MetaCyc_GI9U_2793_MONOMER or MetaCyc_GI9U_2794_MONOMER or MetaCyc_GI9U_2795_MONOMER or MetaCyc_GI9U_2870_MONOMER or MetaCyc_GI9U_2937_MONOMER or MetaCyc_GI9U_3043_MONOMER or MetaCyc_GI9U_3044_MONOMER or MetaCyc_GI9U_3283_MONOMER or MetaCyc_GI9U_3284_MONOMER or MetaCyc_GI9U_3285_MONOMER or MetaCyc_GI9U_3286_MONOMER or MetaCyc_GI9U_3290_MONOMER or MetaCyc_GI9U_3291_MONOMER or MetaCyc_GI9U_3292_MONOMER or MetaCyc_GI9U_3677_MONOMER or MetaCyc_GI9U_3678_MONOMER or MetaCyc_GI9U_3679_MONOMER or MetaCyc_GI9U_3835_MONOMER or MetaCyc_GI9U_3891_MONOMER or MetaCyc_GI9U_3892_MONOMER or MetaCyc_GI9U_3893_MONOMER or MetaCyc_GI9U_3960_MONOMER or MetaCyc_GI9U_4191_MONOMER or MetaCyc_GI9U_4192_MONOMER or MetaCyc_GI9U_4195_MONOMER or MetaCyc_GI9U_4225_MONOMER or MetaCyc_GI9U_4278_MONOMER or MetaCyc_GI9U_4279_MONOMER or MetaCyc_GI9U_4280_MONOMER or MetaCyc_GI9U_4281_MONOMER or MetaCyc_GI9U_4522_MONOMER or MetaCyc_GI9U_4577_MONOMER | -
MNXR61962_i | D-glucopyranose <-> keto-D-fructose | intracellular | 5.3.1.5 | MetaCyc_GI9U_3804_MONOMER | -
MNXR37417_i | H(+) + ADP + beta-D-fructofuranose 6-phosphate(2-) <-> keto-D-fructose + ATP | intracellular | 2.7.1.4 | MetaCyc_GI9U_379_MONOMER or MetaCyc_GI9U_2868_MONOMER | -
MNXR61610_i | sucrose + 3'-phospho-L-histidine <-> a [protein]-L-histidine + sugar phosphate | intracellular | 2.7.1.69 | MetaCyc_GI9U_4631_MONOMER or MetaCyc_GI9U_121_MONOMER or MetaCyc_GI9U_623_MONOMER or MetaCyc_GI9U_1180_MONOMER or MetaCyc_GI9U_1696_MONOMER or MetaCyc_GI9U_1812_MONOMER or MetaCyc_GI9U_1813_MONOMER or MetaCyc_GI9U_1892_MONOMER or MetaCyc_GI9U_1893_MONOMER or MetaCyc_GI9U_1894_MONOMER or MetaCyc_GI9U_2224_MONOMER or MetaCyc_GI9U_2225_MONOMER or MetaCyc_GI9U_2226_MONOMER or MetaCyc_GI9U_2227_MONOMER or MetaCyc_GI9U_2300_MONOMER or MetaCyc_GI9U_2302_MONOMER or MetaCyc_GI9U_2514_MONOMER or MetaCyc_GI9U_2515_MONOMER or MetaCyc_GI9U_2546_MONOMER or MetaCyc_GI9U_2556_MONOMER or MetaCyc_GI9U_2793_MONOMER or MetaCyc_GI9U_2794_MONOMER or MetaCyc_GI9U_2795_MONOMER or MetaCyc_GI9U_2870_MONOMER or MetaCyc_GI9U_2937_MONOMER or MetaCyc_GI9U_3043_MONOMER or MetaCyc_GI9U_3044_MONOMER or MetaCyc_GI9U_3283_MONOMER or MetaCyc_GI9U_3284_MONOMER or MetaCyc_GI9U_3285_MONOMER or MetaCyc_GI9U_3286_MONOMER or MetaCyc_GI9U_3290_MONOMER or MetaCyc_GI9U_3291_MONOMER or MetaCyc_GI9U_3292_MONOMER or MetaCyc_GI9U_3677_MONOMER or MetaCyc_GI9U_3678_MONOMER or MetaCyc_GI9U_3679_MONOMER or MetaCyc_GI9U_3835_MONOMER or MetaCyc_GI9U_3891_MONOMER or MetaCyc_GI9U_3892_MONOMER or MetaCyc_GI9U_3893_MONOMER or MetaCyc_GI9U_3960_MONOMER or MetaCyc_GI9U_4191_MONOMER or MetaCyc_GI9U_4192_MONOMER or MetaCyc_GI9U_4195_MONOMER or MetaCyc_GI9U_4225_MONOMER or MetaCyc_GI9U_4278_MONOMER or MetaCyc_GI9U_4279_MONOMER or MetaCyc_GI9U_4280_MONOMER or MetaCyc_GI9U_4281_MONOMER or MetaCyc_GI9U_4522_MONOMER or MetaCyc_GI9U_4577_MONOMER | -
MNXR19579_i | H(+) + a protein N-phospho-L-histidine + ADP <-> ATP + a [protein]-L-histidine | intracellular | 2.7.13.3 | MetaCyc_GI9U_385_MONOMER or MetaCyc_GI9U_1209_MONOMER or MetaCyc_GI9U_3910_MONOMER | -
MNXR59188_i: Sugar-phosphate phosphohydrolase | H2O + sugar phosphate <-> sucrose + phosphate | intracellular | 3.1.3.23 | MetaCyc_GI9U_4220_MONOMER | -
MNXR63856_i | sn-glycerol 1-phosphate(2-) + a diacylglycerol prolipoprotein <-> a prolipoprotein + sn-glycerol 3-phosphate(2-) | intracellular | - | MetaCyc_GI9U_2949_MONOMER | -
MNXR61799_i | a prolipoprotein + H2O <-> a cleaved lipoprotein signal peptide + lipoprotein | intracellular | 3.4.23.36 | MetaCyc_GI9U_3485_MONOMER or MetaCyc_GI9U_11_MONOMER | -
MNXR63889_i | H(+) + ADP + 3-(3-sn-phosphatidyl)-sn-glycerol 1-phosphate <-> ATP + sn-glycerol 3-phosphate(2-) | intracellular | - | MetaCyc_GI9U_2221_MONOMER | -
MNXR62064_i | an MDO-6-(glycerophospho)-D-glucose + 1,2-diacyl-sn-glycerol <-> an MDO-O-glucose + sn-glycerol 3-phosphate(2-) | intracellular | 2.7.8.20 | MetaCyc_GI9U_4715_MONOMER | -
MNXR61854_i | pyruvate + N-acetyl-alpha-D-mannosamine <-> N-acetylneuraminate | intracellular | 4.1.3.3 | MetaCyc_GI9U_3368_MONOMER | -
MNXR22557_i | pyruvate + hydroxylamine <-> H2O + pyruvate oxime | intracellular | - | - | -
MNXR1428_i: 2,3-diaminopropanoate ammonia-lyase (adding water; pyruvate-forming) | H(+) + 3-amino-L-alanine + H2O <-> 2 NH4(+) + pyruvate | intracellular | 4.3.1.15 | MetaCyc_GI9U_2976_MONOMER | -
MNXR62049_i | nitrite + ferricytochrome <-> nitrate + ferrocytochrome | intracellular | 1.9.6.1 | MetaCyc_GI9U_2339_MONOMER or MetaCyc_GI9U_2343_MONOMER | -
MNXR35585_i: phenyl acetate acetylhydrolase | H2O + phenyl acetate <-> H(+) + acetate + phenol | intracellular | 3.1.1.2 | MetaCyc_GI9U_484_MONOMER | -
MNXR59230_i: aryl-sulfate sulfohydrolase | H(+) + phenol + sulfate <-> aryl sulfate + H2O | intracellular | 3.1.6.1 | MetaCyc_GI9U_2326_MONOMER or MetaCyc_GI9U_2_MONOMER or MetaCyc_GI9U_4036_MONOMER | -
MNXR59435_i: Arylsulfate:phenol sulfotransferase | aryl sulfate + phenol <-> aryl sulfate + phenol | intracellular | 2.8.2.22 | MetaCyc_GI9U_3195_MONOMER | -
MNXR15511_i: R03979 | H2O + aryl dialkyl phosphate <-> phenol + dialkyl phosphate | intracellular | 3.1.8.1 | MetaCyc_GI9U_2115_MONOMER | -
MNXR63945_i | H(+) + diphosphate(3-) + GTP <-> H(+) + guanosine 3'-diphosphate 5'-triphosphate + H2O | intracellular | 3.1.7.2 | - | -
MNXR63196_i | 2 H(+) + diphosphate(3-) + AMP + a [tRNAIle2]-2-lysidine34 <-> a [tRNAIle2]-cytidine34 + ATP + L-lysinium(1+) | intracellular | 6.3.4.19 | MetaCyc_GI9U_178_MONOMER | -
MNXR36946_i | H2O + ribonucleoside triphosphate <-> H(+) + diphosphate(3-) + a nucleoside monophosphate | intracellular | 3.6.1.19 | MetaCyc_GI9U_92_MONOMER | -
MNXR61637_i | H2O + single-stranded DNA <-> a single-stranded oligodeoxyribonucleotide + a nucleoside monophosphate | intracellular | 3.1.11.6 | MetaCyc_GI9U_407_MONOMER or MetaCyc_GI9U_2636_MONOMER | -
MNXR36846_i | DNA <-> DNA + a nucleoside monophosphate | intracellular | 3.1.11.2 | MetaCyc_GI9U_1825_MONOMER | -
MNXR37944_i | a tRNA precursor with a 5' extension and a long 3' trailer <-> a tRNA precursor with a 5' extension + a nucleoside monophosphate | intracellular | 3.1.13.1 | MetaCyc_GI9U_1503_MONOMER | -
MNXR24308_i | a tRNA precursor with a 5' extension <-> a single-stranded RNA + an uncharged tRNA | intracellular | 3.1.26.5 | MetaCyc_GI9U_1728_MONOMER or MetaCyc_GI9U_3943_MONOMER | -
MNXR19663_i | RNase III mRNA processing substrate <-> RNase III processing product mRNA + 2 a single-stranded RNA | intracellular | 3.1.26.3 | MetaCyc_GI9U_1728_MONOMER or MetaCyc_GI9U_1880_MONOMER or MetaCyc_GI9U_2692_MONOMER | -
MNXR19665_i | a tRNA precursor with a 5' extension and a short 3' extension <-> a single-stranded RNA + a tRNA precursor with a short 3' extension | intracellular | 3.1.26.5 | MetaCyc_GI9U_1728_MONOMER or MetaCyc_GI9U_3943_MONOMER | -
MNXR24321_i | RNase E mRNA processing substrate <-> RNase E processing product mRNA + a single-stranded RNA | intracellular | 3.1.26.12 | MetaCyc_GI9U_1728_MONOMER or MetaCyc_GI9U_1163_MONOMER | -
MNXR24323_i | RNase G degradation substrate mRNA <-> 2 a single-stranded RNA | intracellular | 3.1.26.12 | MetaCyc_GI9U_1728_MONOMER or MetaCyc_GI9U_1163_MONOMER | -
MNXR19661_i | RNase E degradation substrate mRNA <-> a single-stranded RNA | intracellular | 3.1.26.12 | MetaCyc_GI9U_1728_MONOMER or MetaCyc_GI9U_1163_MONOMER | -
MNXR24322_i | 5S rRNA + 2 a single-stranded RNA <-> 9S rRNA | intracellular | 3.1.26.12 | MetaCyc_GI9U_1728_MONOMER or MetaCyc_GI9U_1163_MONOMER | -
MNXR63952_i | rRNA <-> 2 a single-stranded RNA | intracellular | 3.1.27.6 | MetaCyc_GI9U_561_MONOMER | -
MNXR24326_i | 23S rRNA <-> 2 a single-stranded RNA | intracellular | 3.1.27.6 | MetaCyc_GI9U_561_MONOMER | -
MNXR61664_i | messenger RNA <-> 2 a single-stranded RNA | intracellular | 3.1.26.-, 3.1.27.6 | MetaCyc_GI9U_561_MONOMER | -
MNXR38000_i | ribonucleoside diphosphate + an uncharged tRNA <-> a tRNA precursor with a short 3' extension + phosphate | intracellular | 2.7.7.56 | MetaCyc_GI9U_3875_MONOMER | -
MNXR38002_i | a tRNA precursor with a short 3' extension <-> an uncharged tRNA + a nucleoside monophosphate | intracellular | 3.1.13.5 | - | -
MNXR36848_i | a nucleoside monophosphate <-> RNase II degradation substrate mRNA | intracellular | 3.1.13.1 | MetaCyc_GI9U_1728_MONOMER or MetaCyc_GI9U_1503_MONOMER | -
MNXR37998_i | a tRNA precursor with a 5' extension and a long 3' trailer <-> a tRNA precursor with a 5' extension and a short 3' extension + a nucleoside monophosphate | intracellular | 3.1.13.1 | MetaCyc_GI9U_1728_MONOMER or MetaCyc_GI9U_1503_MONOMER | -
MNXR37999_i | ribonucleoside diphosphate + a tRNA precursor with a 5' extension <-> a tRNA precursor with a 5' extension and a short 3' extension + phosphate | intracellular | 2.7.7.56 | MetaCyc_GI9U_3875_MONOMER | -
MNXR24313_i | a polycistronic tRNA precursor <-> a tRNA precursor with a 5' extension and a short 3' extension + a polycistronic tRNA precursor | intracellular | 3.1.26.12 | MetaCyc_GI9U_1728_MONOMER or MetaCyc_GI9U_1163_MONOMER | -
MNXR38001_i | a tRNA precursor with a 5' extension and a short 3' extension <-> a tRNA precursor with a 5' extension + a nucleoside monophosphate | intracellular | 3.1.13.5 | - | -
MNXR38004_i | a nucleoside monophosphate <-> mutated tRNA | intracellular | 3.1.13.1 | MetaCyc_GI9U_1503_MONOMER | -
MNXR61635_i | double-stranded DNA <-> a nucleoside monophosphate + double-stranded DNA | intracellular | 3.1.11.3 | MetaCyc_GI9U_1223_MONOMER | -
MNXR61634_i | H2O + DNA <-> DNA + a nucleoside monophosphate | intracellular | 3.1.11.1 | MetaCyc_GI9U_917_MONOMER | -
MNXR35830_i: 3',5'-Cyclic-nucleotide 5'-nucleotidohydrolase | H(+) + a nucleoside monophosphate <-> a nucleoside 3',5'-cyclic phosphate + H2O | intracellular | 3.1.4.17 | MetaCyc_GI9U_3189_MONOMER | -
MNXR61655_i | H2O + a RNA-DNA hybrid <-> DNA + a nucleoside monophosphate | intracellular | 3.1.26.4 | MetaCyc_GI9U_173_MONOMER or MetaCyc_GI9U_205_MONOMER | -
MNXR36394_i: 5'-ribonucleotide phosphohydrolase | H2O + a nucleoside monophosphate <-> ribonucleoside + phosphate | intracellular | 3.1.3.31, 3.1.3.5 | MetaCyc_GI9U_618_MONOMER or MetaCyc_GI9U_467_MONOMER or MetaCyc_GI9U_2841_MONOMER or MetaCyc_GI9U_4183_MONOMER or MetaCyc_GI9U_4730_MONOMER | -
MNXR61738_i | DNA + an alkylated nucleobase <-> an alkylated DNA + H2O | intracellular | 3.2.2.21 | MetaCyc_GI9U_2207_MONOMER | -
MNXR36914_i | DNA + 2,6-diamino-5-formamido-4-hydroxypyrimidine <-> a DNA containing ring-opened 7-methylguanine + H2O | intracellular | 3.2.2.23 | MetaCyc_GI9U_3867_MONOMER | -